Pyruvate metabolism in Homo sapiens
Subsystem of Generic genome-scale metabolic model of Homo sapiens (WalhoutLab/eFPA), a genome-scale metabolic model of Homo sapiens. It holds 34 reactions and 51 genes.

1. HMR_1568, EC 1.2.1.4, 1.2.1.5
   acetaldehyde + H2O + NAD+ → acetate + 2 H+ + NADH  (cytosol)
   Genes: ALDH3B1 or ALDH3A1 or ALDH3B2 or ALDH1A3
   Evidence: PMID 11790142, 2060039, 2549038, 4387261, 8155713, 8328987

2. HMR_4087, EC 1.1.1.38, 1.1.1.39
   malate + NAD+ → CO2 + NADH + pyruvate  (mitochondria)
   Genes: ME2 or ME3
   Evidence: PMID 15989682, 16171388, 4407365, 4778267, 7757881, 8106447

3. HMR_4143, EC 6.4.1.1
   ATP + HCO3- + pyruvate → ADP + H+ + OAA + Pi  (mitochondria)
   Genes: PC
   Evidence: PMID 12437512, 7918683

4. HMR_4103, EC 4.1.1.32
   GTP + OAA → CO2 + GDP + PEP  (mitochondria)
   Genes: PCK2
   Evidence: PMID 11851336, 14505680, 728402, 8325643, 8645161

5. HMR_4280, EC 1.1.1.27
   H+ + NADH + pyruvate ⇌ L-lactate + NAD+  (mitochondria)
   Genes: LDHB or LDHA or UEVLD or LDHC or LDHAL6A or LDHAL6B
   Evidence: PMID 12042361, 17045662, 7449128, 9927705, 18253497

6. HMR_4089, EC 1.1.1.38, 1.1.1.40
   malate + NADP+ → CO2 + NADPH + pyruvate  (cytosol)
   Genes: RWDD2A or ME1
   Evidence: PMID 15989682, 16171388, 1935931, 4407365, 4778267, 7757881, 8106447

7. HMR_8512, EC 1.1.2.4
   D-lactate + NAD+ ⇌ H+ + NADH + pyruvate  (cytosol)
   Genes: LDHD

8. HMR_4091, EC 1.1.1.38, 1.1.1.40
   malate + NADP+ → CO2 + NADPH + pyruvate  (mitochondria)
   Genes: ME2 or ME3
   Evidence: PMID 15989682, 16171388, 1935931, 4407365, 4778267, 7757881, 8106447

9. HMR_4093, EC 3.1.2.1
   acetyl-CoA + H2O → acetate + CoA + H+  (cytosol)
   Genes: ACOT12
   Evidence: PMID 11322891, 12545200, 16951743, 34392, 6151837, 7696329

10. HMR_4095, EC 3.1.2.1
   acetyl-CoA + H2O → acetate + CoA + H+  (mitochondria)
   Genes: ACOT12
   Evidence: PMID 11322891, 12545200, 16951743, 34392, 6151837, 7696329

11. HMR_4101, EC 4.1.1.32
   GTP + OAA → CO2 + GDP + PEP  (cytosol)
   Genes: PCK1
   Evidence: PMID 11851336, 14505680, 728402, 8325643, 8645161

12. HMR_4193, EC 2.7.1.40
   CDP + H+ + PEP → CTP + pyruvate  (cytosol)
   Genes: PKM or PKLR
   Evidence: PMID 1009117, 7154942

13. HMR_8498
   acetone + H+ + NADPH + O2 → H2O + hydroxyacetone + NADP+  (cytosol)
   Genes: CYP2E1

14. HMR_8499
   H+ + hydroxyacetone + NADPH + O2 → 2 H2O + methylglyoxal + NADP+  (cytosol)
   Genes: CYP2E1

15. HMR_3853, EC 4.4.1.5
   GSH + methylglyoxal → (R)-S-lactoylglutathione  (cytosol)
   Genes: GLO1 or GLOD4

16. HMR_3857, EC 3.1.2.6
   (R)-S-lactoylglutathione + H2O → D-lactate + GSH + H+  (cytosol)
   Genes: HAGH or HAGHL

17. (R)-Lactate:Ferricytochrome-C 2-Oxidoreductase (HMR_3859), EC 1.1.2.4
   D-lactate [cytosol] + 2 ferricytochrome C [mitochondria] → 2 ferrocytochrome C [mitochondria] + 2 H+ [cytosol] + pyruvate [cytosol]
   Genes: LDHD or CYB5D1

18. HMR_8502, EC 1.1.1.1
   (R)-S-lactoylglutathione + H+ + NADH ⇌ D-lactaldehyde + GSH + NAD+  (cytosol)
   Genes: ADHFE1 or ADH6 or ADH1A or ADH7 or ADH1B or ADH5 or ADH4 or ADH1C

19. HMR_8504, EC 1.2.1.3
   D-lactaldehyde + H2O + NAD+ → D-lactate + 2 H+ + NADH  (cytosol)
   Genes: ALDH3A2 or ALDH2 or ALDH1B1 or ALDH9A1 or ALDH7A1

20. HMR_8509, EC 1.1.1.21, 1.1.1.2
   D-lactaldehyde + H+ + NADPH → NADP+ + propane-1,2-diol  (cytosol)
   Genes: AKR7A2 or AKR1B1 or AKR1A1

21. HMR_8507
   NAD+ + propane-1,2-diol → D-lactaldehyde + H+ + NADH  (cytosol)
   Genes: ADHFE1 or ADH6 or PTGR3 or ADH1A or ADH7 or ADH1B or ADH5 or ADH4 or ADH1C

22. HMR_8508
   NAD+ + propane-1,2-diol → H+ + lactaldehyde + NADH  (cytosol)
   Genes: ADHFE1 or ADH6 or PTGR3 or ADH1A or ADH7 or ADH1B or ADH5 or ADH4 or ADH1C

23. Propane-1, 2-Diol:NAD+ 1-Oxidoreductase (HMR_3855), EC 1.1.1.21
   H+ + lactaldehyde + NADPH → NADP+ + propane-1,2-diol  (cytosol)
   Genes: AKR1B1 or AKR1B10

24. HMR_8503, EC 1.2.1.4, 1.2.1.5
   H2O + lactaldehyde + NAD+ → 2 H+ + L-lactate + NADH  (cytosol)
   Genes: ALDH3B1 or ALDH3A2 or ALDH3A1 or ALDH3B2 or ALDH9A1 or ALDH7A1 or ALDH1A3

25. HMR_8514, EC 1.1.2.4
   2 ferricytochrome C [mitochondria] + L-lactate [cytosol] → 2 ferrocytochrome C [mitochondria] + 2 H+ [cytosol] + pyruvate [cytosol]
   Genes: LDHD or CYB5D1

26. HMR_3854, EC 1.1.1.21
   H+ + methylglyoxal + NADH → lactaldehyde + NAD+  (cytosol)
   Genes: AKR1B1 or AKR1B10

27. HMR_8497, EC 1.1.1.21, 1.1.1.2
   H+ + methylglyoxal + NADPH → hydroxyacetone + NADP+  (cytosol)
   Genes: AKR7A2 or AKR1B1 or AKR1A1

28. HMR_8500, EC 1.1.1.21, 1.1.1.2
   H+ + hydroxyacetone + NADPH → NADP+ + propane-1,2-diol  (cytosol)
   Genes: AKR7A2 or AKR1B1 or AKR1A1

29. HMR_8501, EC 1.1.1.79, 1.1.1.81
   H+ + methylglyoxal + NADPH → D-lactaldehyde + NADP+  (cytosol)
   Genes: GRHPR

30. HMR_8506, EC 1.2.1.3
   H2O + lactaldehyde + NAD+ → 2 H+ + L-lactate + NADH  (mitochondria)
   Genes: ALDH3A2 or ALDH2 or ALDH1B1 or ALDH9A1 or ALDH7A1

31. HMR_8511, EC 3.1.2.6
   (R)-S-lactoylglutathione + H2O → D-lactate + GSH + H+  (mitochondria)
   Genes: HAGH or HAGHL

32. HMR_8516
   DHAP → methylglyoxal + Pi  (cytosol)
   Genes: AUH

33. HMR_8517, EC 4.2.3.3
   GAP → methylglyoxal + Pi  (cytosol)

34. Lactaldehyde Dehydrogenase, Mitochondrial (LCADi_Dm), EC 1.2.1.3
   H2O + NAD+ + D-lactaldehyde → D-lactate + 2 H+ + NADH  (mitochondria)
   Genes: ALDH18A1 or ALDH2 or ALDH5A1 or ALDH6A1 or ALDH1B1 or ALDH4A1
   Evidence: PMID 15987839, 2296157, 6487654

Genes: ALDH3B1, ALDH3A1, ALDH3B2, ALDH1A3, GLO1, GLOD4, AKR1B1, AKR1B10, HAGH, HAGHL, LDHD, CYB5D1, ME2, ME3, RWDD2A, ME1, ACOT12, PCK1, PCK2, PC, PKM, PKLR, AKR7A2, AKR1A1, CYP2E1, GRHPR, ADHFE1, ADH6, ADH1A, ADH7, ADH1B, ADH5, ADH4, ADH1C, ALDH3A2, ALDH9A1, ALDH7A1, ALDH2, ALDH1B1, PTGR3, AUH, LDHB, LDHA, UEVLD, LDHC, LDHAL6A, LDHAL6B, ALDH18A1, ALDH5A1, ALDH6A1, ALDH4A1